Cardiolipin Biosynthesis CL(i-12:0/i-24:0/i-18:0/a-15:0)[rac] (SMP0537138)

Organism: Mus musculus
Category: Metabolite Pathway / Metabolic

Summary
Cardiolipin (CL) is an important component of the inner mitochondrial membrane where it constitutes about 20% of the total lipid composition. It is essential for the optimal function of numerous enzymes that are involved in mitochondrial energy metabolism (Wikipedia). Cardiolipin biosynthesis occurs mainly in the mitochondria, but there also exists an alternative synthesis route for CDP-diacylglycerol that takes place in the endoplasmic reticulum. This second route may supplement this pathway. All membrane-localized enzymes are coloured dark green in the image. First, dihydroxyacetone phosphate (or glycerone phosphate) from glycolysis is used by the cytosolic enzyme glycerol-3-phosphate dehydrogenase [NAD(+)] to synthesize sn-glycerol 3-phosphate. Second, the mitochondrial outer membrane enzyme glycerol-3-phosphate acyltransferase esterifies an acyl-group to the sn-1 position of sn-glycerol 3-phosphate to form 1-acyl-sn-glycerol 3-phosphate (lysophosphatidic acid or LPA). Third, the enzyme 1-acyl-sn-glycerol-3-phosphate acyltransferase converts LPA into phosphatidic acid (PA or 1,2-diacyl-sn-glycerol 3-phosphate) by esterifying an acyl-group to the sn-2 position of the glycerol backbone. PA is then transferred to the inner mitochondrial membrane to continue cardiolipin synthesis. Fourth, magnesium-dependent phosphatidate cytidylyltransferase catalyzes the conversion of PA into CDP-diacylglycerol. Fifth, CDP-diacylglycerol--glycerol-3-phosphate 3-phosphatidyltransferase synthesizes phosphatidylglycerophosphate (PGP). Sixth, phosphatidylglycerophosphatase and protein-tyrosine phosphatase dephosphorylates PGP to form phosphatidylglycerol (PG). Last, cardiolipin synthase catalyzes the synthesis of cardiolipin by transferring a phosphatidyl group from a second CDP-diacylglycerol to PG. It requires a divalent metal cation cofactor.

Reactions among these elements
1. Dihydroxyacetone phosphate + NADH => Glycerol 3-phosphate + NAD; catalysed by Glycerol-3-phosphate dehydrogenase [NAD(+)], cytoplasmic (Gpd1)
2. Isododecanoyl-CoA + Glycerol 3-phosphate => Coenzyme A + LysoPA(i-12:0/0:0); catalysed by Glycerol-3-phosphate acyltransferase
3. LysoPA(i-12:0/0:0) + Isotetracosanoyl-CoA => PA(i-12:0/i-24:0) + Coenzyme A; catalysed by 1-Acyl-sn-glycerol-3-phosphate acyltransferase epsilon
4. Cytidine triphosphate + PA(i-12:0/i-24:0) => Pyrophosphate + CDP-DG(i-12:0/i-24:0); catalysed by Phosphatidate cytidylyltransferase 2
5. CDP-DG(i-12:0/i-24:0) + Glycerol 3-phosphate => PGP(i-12:0/i-24:0) + Cytidine monophosphate; catalysed by CDP-diacylglycerol--glycerol-3-phosphate 3-phosphatidyltransferase, mitochondrial

Proteins
Glycerol-3-phosphate dehydrogenase [NAD(+)], cytoplasmic (Gpd1, P13707); 1-Acyl-sn-glycerol-3-phosphate acyltransferase epsilon (Agpat5, Q9D1E8); Phosphatidate cytidylyltransferase 2 (Cds2, Q99L43); CDP-diacylglycerol--glycerol-3-phosphate 3-phosphatidyltransferase, mitochondrial (Pgs1, Q8BHF7); Phosphatidylglycerophosphatase and protein-tyrosine phosphatase 1 (Ptpmt1, Q66GT5)

Metabolites
CDP-DG(i-12:0/i-24:0); CDP-DG(i-18:0/a-15:0); Cytidine monophosphate; Cytidine triphosphate; Dihydroxyacetone phosphate; Glycerol 3-phosphate; Isododecanoyl-CoA; Isotetracosanoyl-CoA; LysoPA(i-12:0/0:0); NAD; NADH; PA(i-12:0/i-24:0); PG(16:0/16:0); PGP(i-12:0/i-24:0)

References
PMID 3027100, PMID 3755721, PMID 3015943, PMID 1721057, PMID 16682971, PMID 16141072